One subsystem of AGORA2 Escherichia coli MP021561 2, a genome-scale metabolic model of Escherichia coli MP021561 2, version 2.01: 21 reactions and 14 genes.

1. adenosylcobinamide amidohydrolase, EC 3.5.1.90
   adenosyl-cobyric acid + 1-Aminopropan-2-ol ⇌ Adenosyl cobinamide + H2O  (cytosol)
   Genes: WP_001300506.1

2. Adenosyl cobinamide kinase, EC 2.7.1.156
   Adenosyl cobinamide + ATP → Adenosyl cobinamide phosphate + ADP + H+  (cytosol)
   Genes: ECMP0215612_RS13150 or (WP_000951856.1 or ECMP0215612_RS02275)

3. Adenosyl cobinamide phosphate guanyltransferase, EC 2.7.1.156
   Adenosyl cobinamide phosphate + GTP + H+ → Adenosine-GDP-cobinamide + Diphosphate  (cytosol)
   Genes: 1116136.3.2642_35.peg

4. Adenosylcobalamin 5-phosphate synthase, EC 3.1.3.73
   Adenosine-GDP-cobinamide + N1-(alpha-D-ribosyl)-5,6-dimethylbenzimidazole → Adenosylcobalamin + GMP + H+  (cytosol)
   Genes: 1116136.3.2641_37.peg

5. cob(I)alamin adenosyltransferase, EC 2.5.1.17
   ATP + Cob(I)alamin + H+ ⇌ Adenosylcobalamin + triphosphate(5-)  (cytosol)

6. Cobinamide adenyltransferase, EC 2.5.1.17
   ATP + Cobinamide + H+ ⇌ Adenosyl cobinamide + triphosphate(5-)  (cytosol)
   Genes: ECMP0215612_RS09150

7. Adenosyl cobinamide kinase (GTP), EC 2.7.1.156
   Adenosyl cobinamide + GTP → Adenosyl cobinamide phosphate + GDP + H+  (cytosol)
   Genes: ECMP0215612_RS13150 or (WP_000951856.1 or ECMP0215612_RS02275)

8. adenosylcobinamide-phosphate synthase, EC 6.3.1.10
   adenosyl-cobyric acid + 1-Aminopropan-2-ol + ATP → Adenosyl cobinamide + ADP + H+ + phosphate  (cytosol)
   Genes: 1116136.3.1693.peg

9. adenosylcobinamide-phosphate synthase, EC 6.3.1.10
   adenosyl-cobyric acid + D-1-Aminopropan-2-ol O-phosphate + ATP → Adenosyl cobinamide phosphate + ADP + H+ + phosphate  (cytosol)
   Genes: 1116136.3.1693.peg

10. precorrin-4 C11-methyltransferase, EC 2.1.1.133
   S-Adenosyl-L-methionine + cobalt-precorrin 4 → S-Adenosyl-L-homocysteine + cobalt-precorrin 5 + H+  (cytosol)

11. S adenosyl L methionine precorrin 1 C methyltransferase
   S-Adenosyl-L-methionine + Precorrin 1 ⇌ S-Adenosyl-L-homocysteine + dihydrosirohydrochlorin  (cytosol)
   Genes: ECMP0215612_RS20650

12. S adenosyl L methionine uroporphyrinogen III C methyltransferase
   S-Adenosyl-L-methionine + Uroporphyrinogen III ⇌ S-Adenosyl-L-homocysteine + H+ + Precorrin 1  (cytosol)
   Genes: ECMP0215612_RS20650

13. sirohydrochlorin dehydrogenase (NAD), EC 1.3.1.76, 2.1.1.107
   dihydrosirohydrochlorin + NAD+ → H+ + NADH + sirohydrochlorin  (cytosol)
   Genes: 1116136.3.4155_1.peg or 1116136.3.4155_1.peg

14. sirohydrochlorin ferrochelatase, EC 2.1.1.107, 1.3.1.76, 4.99.1.4
   Fe2+ + sirohydrochlorin → 3 H+ + Siroheme  (cytosol)
   Genes: ECMP0215612_RS20650

15. precorrin-5 C1-methyltransferase, EC 2.1.1.-
   S-Adenosyl-L-methionine + cobalt-precorrin 5 + H2O → Acetaldehyde + S-Adenosyl-L-homocysteine + cobalt-precorrin 6 + H+  (cytosol)

16. Oxygen Independent coproporphyrinogen-III oxidase, EC 1.3.99.22
   2 S-Adenosyl-L-methionine + Coproporphyrinogen III → 2 CO2 + 2 5-Deoxyadenosine + 2 L-methionine + Protoporphyrinogen IX  (cytosol)
   Genes: ECMP0215612_RS23385

17. protoporphyrinogen oxidase (anaerobic), EC 1.3.3.4
   3 Fumarate + Protoporphyrinogen IX → Protoporphyrin + 3 Succinate  (cytosol)
   Genes: ECMP0215612_RS23295

18. cob(II)yrinic acid a,c-diamide reductase, EC 1.16.8.1
   2 Cob(II)yrinate a,c diamide + NADH → 2 Cob(I)yrinate a,c diamide + H+ + NAD+  (cytosol)

19. cob(I)yrinic acid a,c-diamide adenosyltransferase, EC 2.5.1.17
   ATP + Cob(I)yrinate a,c diamide + H+ → Adenosyl cobyrinate diamide + triphosphate(5-)  (cytosol)
   Genes: 1116136.3.1845_29.peg

20. L threonine kinase, EC 2.7.1.177
   ATP + L-threonine → ADP + H+ + L-Threonine O-3-phosphate  (cytosol)

21. alpha-ribazole 5-phosphate phosphatase, EC 3.1.3.-
   N1-(5-Phospho-alpha-D-ribosyl)-5,6-dimethylbenzimidazole + H2O → phosphate + N1-(alpha-D-ribosyl)-5,6-dimethylbenzimidazole  (cytosol)
   Genes: ECMP0215612_RS05500

Subsystem: Vitamin B12 metabolism